Glycerophospholipid metabolism in Leptotrichia goodfellowii DSM 19756
Subsystem of AGORA2 Leptotrichia goodfellowii DSM 19756, a genome-scale metabolic model of Leptotrichia goodfellowii DSM 19756, version 2.01. It holds 150 reactions and 13 genes.
Reactions are grouped by the subsystem they have in other AGORA2 strains.

1. 14-methyl-hexa-decanoyl-ACP[acyl-carrier-protein] transferase, EC 2.3.1.180
   14-methyl-hexa-decanoyl-ACP + CoA ⇌ acyl carrier protein + fa12coa,Anteiso-C17:0 CoA Anteisoheptadecanoyl-CoA  (cytoplasm)

2. 2-methylbutanoyl-CoA[acyl-carrier-protein] transferase, EC 2.3.1.180
   2-methylbutanoyl-CoA(4-) + acyl carrier protein ⇌ 2-methylbutanoyl-ACP,2-methylbutyryl-ACP + CoA  (cytoplasm)

3. 15-methyl-hexa-decanoyl-ACP[acyl-carrier-protein] transferase, EC 2.3.1.180
   15-methyl-hexa-decanoyl-ACP + CoA ⇌ acyl carrier protein + fa11coa, Iso-C17:0 CoA Isoheptadecanoyl-CoA  (cytoplasm)

4. 3-methylbutanoyl-CoA[acyl-carrier-protein] transferase, EC 2.3.1.180
   acyl carrier protein + Isovaleryl-CoA ⇌ 3-methylbutanoyl-ACP,isovaleryl-ACP + CoA  (cytoplasm)

5. isoheptadecanoyl-1-acylglycerol-3-phosphate O-acyltransferase, EC 2.3.1.51
   1-isoheptadecanoyl-sn-glycerol 3-phosphate (15-methyl-hexadecanoyl, iso-C17) + fa11coa, Iso-C17:0 CoA Isoheptadecanoyl-CoA → CoA + 1,2-diisoheptadecanoyl-sn-glycerol 3-phosphate (15-methyl-hexadecanoyl, iso-C17)  (cytoplasm)
   Genes: LEPGO_RS0104470

6. isoheptadecanoyl-phosphatidate cytidylyltransferase, EC 2.7.7.41
   CTP + H+ + 1,2-diisoheptadecanoyl-sn-glycerol 3-phosphate (15-methyl-hexadecanoyl, iso-C17) → CDP-1,2-diisoheptadecanoylglycerol (15-methyl-hexadecanoyl, iso-C17) + Diphosphate  (cytoplasm)
   Genes: LEPGO_RS0102385

7. isoheptadecanoyl-CDPdiacylglycerolsn-glycerol-3-phosphate 3-phosphatidyltransferase, EC 2.7.8.5
   CDP-1,2-diisoheptadecanoylglycerol (15-methyl-hexadecanoyl, iso-C17) + Glycerol 3-phosphate → CMP + H+ + Phosphatidylglycerophosphate (15-methyl-hexadecanoyl, iso-C17)  (cytoplasm)
   Genes: LEPGO_RS0108450

8. isoheptadecanoyl-Phosphatidylglycerophosphate phosphohydrolase, EC 3.1.3.27
   H2O + Phosphatidylglycerophosphate (15-methyl-hexadecanoyl, iso-C17) → Phosphatidylglycerol (15-methyl-hexadecanoyl, iso-C17) + phosphate  (cytoplasm)
   Genes: LEPGO_RS0108695

9. isoheptadecanoyl-cardiolipin synthase, EC 2.7.8.-
   2 Phosphatidylglycerol (15-methyl-hexadecanoyl, iso-C17) ⇌ cardiolipin (15-methyl-hexadecanoyl, iso-C17) + Glycerol  (cytoplasm)
   Genes: LEPGO_RS0107980

10. myristoyl-cardiolipin synthase, EC 2.7.8.-
   2 Phosphatidylglycerol (ditetradecanoyl, n-C14:0) ⇌ cardiolipin (tetratetradecanoyl, n-C14:0) + Glycerol  (cytoplasm)
   Genes: LEPGO_RS0107980

11. palmitoyl-cardiolipin synthase, EC 2.7.8.-
   2 Phosphatidylglycerol (dihexadecanoyl, n-C16:0) ⇌ cardiolipin (tetrahexadecanoyl, n-C16:0) + Glycerol  (cytoplasm)
   Genes: LEPGO_RS0107980

12. stearoyl-cardiolipin synthase, EC 2.7.8.-
   2 Phosphatidylglycerol (dioctadecanoyl, n-C18:0) ⇌ cardiolipin (tetraoctadecanoyl, n-C18:0) + Glycerol  (cytoplasm)
   Genes: LEPGO_RS0107980

13. anteisopentadecanoyl-cardiolipin synthase, EC 2.7.8.-
   2 Phosphatidylglycerol (12-methyl-tetradecanoyl, anteiso-C15) ⇌ cardiolipin (12-methyl-tetradecanoyl, anteiso-C15) + Glycerol  (cytoplasm)
   Genes: LEPGO_RS0107980

14. anteisoheptadecanoyl-cardiolipin synthase, EC 2.7.8.-
   2 Phosphatidylglycerol (14-methyl-hexadecanoyl, anteiso-C17) ⇌ cardiolipin (14-methyl-hexadecanoyl, anteiso-C17) + Glycerol  (cytoplasm)
   Genes: LEPGO_RS0107980

15. isotetradecanoyl-cardiolipin synthase, EC 2.7.8.-
   2 Phosphatidylglycerol (12-methyltridecanoyl, iso-C14) ⇌ cardiolipin (12-methyl-tridecanoyl, iso-C14) + Glycerol  (cytoplasm)
   Genes: LEPGO_RS0107980

16. isopentadecanoyl-cardiolipin synthase, EC 2.7.8.-
   2 Phosphatidylglycerol (13-methyltetradecanoyl, iso-C15) ⇌ cardiolipin (13-methyl-tetradecanoyl, iso-C15) + Glycerol  (cytoplasm)
   Genes: LEPGO_RS0107980

17. isohexadecanoyl-cardiolipin synthase, EC 2.7.8.-
   2 Phosphatidylglycerol (14-methylpentadecanoyl, iso-C16) ⇌ cardiolipin (14-methyl-pentadecanoyl, iso-C16) + Glycerol  (cytoplasm)
   Genes: LEPGO_RS0107980

18. Glycerol dehydrogenase, EC 1.1.1.6
   Glycerol + NAD+ → glycerone + H+ + NADH  (cytoplasm)
   Genes: LEPGO_RS0100440

19. Glycerol Kinase, EC 2.7.1.30
   ATP + Glycerol → ADP + Glycerol 3-phosphate + H+  (cytoplasm)
   Genes: LEPGO_RS0110640

20. glycerol-3-phosphate acyltransferase (C12:0), EC 2.3.1.15
   Dodecanoyl-ACP (n-C12:0ACP) + Glycerol 3-phosphate → 1-acyl-sn-glycerol 3-phosphate(2-) + acyl carrier protein  (cytoplasm)
   Genes: LEPGO_RS0105875 and unknown gene

21. 1-tetradecanoyl-sn-glycerol 3-phosphate O-acyltransferase (n-C12:0), EC 2.3.1.51
   1-acyl-sn-glycerol 3-phosphate(2-) + Dodecanoyl-ACP (n-C12:0ACP) → acyl carrier protein + 1,2-didodecanoyl-sn-glycerol 3-phosphate  (cytoplasm)
   Genes: LEPGO_RS0104470

22. CDP-diacylglycerol synthetase (n-C12:0), EC 2.7.7.41
   CTP + H+ + 1,2-didodecanoyl-sn-glycerol 3-phosphate → CDP-1,2-didodecanoylglycerol + Diphosphate  (cytoplasm)
   Genes: LEPGO_RS0102385

23. Phosphatidylglycerol synthase (n-C12:0), EC 2.7.8.5
   CDP-1,2-didodecanoylglycerol + Glycerol 3-phosphate → CMP + H+ + Phosphatidylglycerophosphate (didodecanoyl, n-C12:0)  (cytoplasm)
   Genes: LEPGO_RS0108450

24. phosphatidylglycerol phosphate phosphatase (n-C14:0), EC 3.1.3.27
   H2O + Phosphatidylglycerophosphate (didodecanoyl, n-C12:0) → Phosphatidylglycerol (didodecanoyl, n-C12:0) + phosphate  (cytoplasm)
   Genes: LEPGO_RS0108695

25. Lysophospholipase L1 (2-acylglycerophosphotidate, n-C12:0), EC 3.1.1.5
   1-acyl-sn-glycerol 3-phosphate(2-) + H2O → laurate + Glycerol 3-phosphate + H+  (cytoplasm)
   Genes: LEPGO_RS0110375

26. glycerol-3-phosphate acyltransferase (C14:0), EC 2.3.1.15
   Glycerol 3-phosphate + Myristoyl-ACP (n-C14:0ACP) → 1-tetradecanoyl-sn-glycerol 3-phosphate + acyl carrier protein  (cytoplasm)
   Genes: unknown gene and LEPGO_RS0105875

27. myristoyl-1-acylglycerol-3-phosphate O-acyltransferase, EC 2.3.1.51
   1-tetradecanoyl-sn-glycerol 3-phosphate + Tetradecanoyl-CoA (n-C14:0CoA) → CoA + 1,2-ditetradecanoyl-sn-glycerol 3-phosphate  (cytoplasm)
   Genes: LEPGO_RS0104470

28. CDP-diacylglycerol synthetase (n-C14:0), EC 2.7.7.41
   CTP + H+ + 1,2-ditetradecanoyl-sn-glycerol 3-phosphate → CDP-1,2-ditetradecanoylglycerol + Diphosphate  (cytoplasm)
   Genes: LEPGO_RS0102385

29. Phosphatidylglycerol synthase (n-C14:0), EC 2.7.8.5
   CDP-1,2-ditetradecanoylglycerol + Glycerol 3-phosphate → CMP + H+ + Phosphatidylglycerophosphate (ditetradecanoyl, n-C14:0)  (cytoplasm)
   Genes: LEPGO_RS0108450

30. phosphatidylglycerol phosphate phosphatase (n-C14:0), EC 3.1.3.27
   H2O + Phosphatidylglycerophosphate (ditetradecanoyl, n-C14:0) → Phosphatidylglycerol (ditetradecanoyl, n-C14:0) + phosphate  (cytoplasm)
   Genes: LEPGO_RS0108695

31. 1-tetradecanoyl-sn-glycerol 3-phosphate O-acyltransferase (n-C14:0), EC 2.3.1.51
   1-tetradecanoyl-sn-glycerol 3-phosphate + Myristoyl-ACP (n-C14:0ACP) → acyl carrier protein + 1,2-ditetradecanoyl-sn-glycerol 3-phosphate  (cytoplasm)
   Genes: LEPGO_RS0104470

32. Lysophospholipase L1 (2-acylglycerophosphotidate, n-C14:0), EC 3.1.1.5
   1-tetradecanoyl-sn-glycerol 3-phosphate + H2O → Glycerol 3-phosphate + H+ + tetradecanoate (n-C14:0)  (cytoplasm)
   Genes: LEPGO_RS0110375

33. glycerol-3-phosphate acyltransferase (C14:1), EC 2.3.1.15
   Glycerol 3-phosphate + cis-tetradec-7-enoyl-[acyl-carrier protein] (n-C14:1) → 1-tetradec-7-enoyl-sn-glycerol 3-phosphate + acyl carrier protein  (cytoplasm)
   Genes: unknown gene and LEPGO_RS0105875

34. 1-tetradec-7-enoyl-sn-glycerol 3-phosphate O-acyltransferase (n-C14:1), EC 2.3.1.51
   1-tetradec-7-enoyl-sn-glycerol 3-phosphate + cis-tetradec-7-enoyl-[acyl-carrier protein] (n-C14:1) → acyl carrier protein + 1,2-ditetradec-7-enoyl-sn-glycerol 3-phosphate  (cytoplasm)
   Genes: LEPGO_RS0104470

35. CDP-diacylglycerol synthetase (n-C14:1), EC 2.7.7.41
   CTP + H+ + 1,2-ditetradec-7-enoyl-sn-glycerol 3-phosphate → CDP-1,2-ditetradec-7-enoylglycerol + Diphosphate  (cytoplasm)
   Genes: LEPGO_RS0102385

36. Phosphatidylglycerol synthase (n-C14:1), EC 2.7.8.5
   CDP-1,2-ditetradec-7-enoylglycerol + Glycerol 3-phosphate → CMP + H+ + Phosphatidylglycerophosphate (ditetradec-7-enoyl, n-C14:1)  (cytoplasm)
   Genes: LEPGO_RS0108450

37. phosphatidylglycerol phosphate phosphatase (n-C14:1), EC 3.1.3.27
   H2O + Phosphatidylglycerophosphate (ditetradec-7-enoyl, n-C14:1) → Phosphatidylglycerol (ditetradec-7-enoyl, n-C14:1) + phosphate  (cytoplasm)
   Genes: LEPGO_RS0108695

38. Lysophospholipase L1 (2-acylglycerophosphotidate, n-C14:1), EC 3.1.1.5
   1-tetradec-7-enoyl-sn-glycerol 3-phosphate + H2O → Glycerol 3-phosphate + H+ + tetradecenoate (n-C14:1)  (cytoplasm)
   Genes: LEPGO_RS0110375

39. glycerol-3-phosphate acyltransferase (C16:0), EC 2.3.1.15
   Glycerol 3-phosphate + Palmitoyl-ACP (n-C16:0ACP) → 1-hexadecanoyl-sn-glycerol 3-phosphate + acyl carrier protein  (cytoplasm)
   Genes: LEPGO_RS0105875 and unknown gene

40. palmitoyl-1-acylglycerol-3-phosphate O-acyltransferase, EC 2.3.1.51
   1-hexadecanoyl-sn-glycerol 3-phosphate + Palmitoyl-CoA (n-C16:0CoA) → CoA + 1,2-dihexadecanoyl-sn-glycerol 3-phosphate  (cytoplasm)
   Genes: LEPGO_RS0104470

41. CDP-diacylglycerol synthetase (n-C16:0), EC 2.7.7.41
   CTP + H+ + 1,2-dihexadecanoyl-sn-glycerol 3-phosphate → CDP-1,2-dihexadecanoylglycerol + Diphosphate  (cytoplasm)
   Genes: LEPGO_RS0102385

42. Phosphatidylglycerol synthase (n-C16:0), EC 2.7.8.5
   CDP-1,2-dihexadecanoylglycerol + Glycerol 3-phosphate → CMP + H+ + Phosphatidylglycerophosphate (dihexadecanoyl, n-C16:0)  (cytoplasm)
   Genes: LEPGO_RS0108450

43. phosphatidylglycerol phosphate phosphatase (n-C16:0), EC 3.1.3.27
   H2O + Phosphatidylglycerophosphate (dihexadecanoyl, n-C16:0) → Phosphatidylglycerol (dihexadecanoyl, n-C16:0) + phosphate  (cytoplasm)
   Genes: LEPGO_RS0108695

44. 1-hexadecanoyl-sn-glycerol 3-phosphate O-acyltransferase (n-C16:0), EC 2.3.1.51
   1-hexadecanoyl-sn-glycerol 3-phosphate + Palmitoyl-ACP (n-C16:0ACP) → acyl carrier protein + 1,2-dihexadecanoyl-sn-glycerol 3-phosphate  (cytoplasm)
   Genes: LEPGO_RS0104470

45. Lysophospholipase L1 (2-acylglycerophosphotidate, n-C16:0), EC 3.1.1.5
   1-hexadecanoyl-sn-glycerol 3-phosphate + H2O → Glycerol 3-phosphate + H+ + Hexadecanoate (n-C16:0)  (cytoplasm)
   Genes: LEPGO_RS0110375

46. glycerol-3-phosphate acyltransferase (C16:1), EC 2.3.1.15
   Glycerol 3-phosphate + cis-hexadec-9-enoyl-[acyl-carrier protein] (n-C16:1) → 1-hexadec-9-enoyl-sn-glycerol 3-phosphate + acyl carrier protein  (cytoplasm)
   Genes: LEPGO_RS0105875 and unknown gene

47. 1-hexadec-7-enoyl-sn-glycerol 3-phosphate O-acyltransferase (n-C16:1), EC 2.3.1.51
   1-hexadec-9-enoyl-sn-glycerol 3-phosphate + cis-hexadec-9-enoyl-[acyl-carrier protein] (n-C16:1) → acyl carrier protein + 1,2-dihexadec-9-enoyl-sn-glycerol 3-phosphate  (cytoplasm)
   Genes: LEPGO_RS0104470

48. CDP-diacylglycerol synthetase (n-C16:1), EC 2.7.7.41
   CTP + H+ + 1,2-dihexadec-9-enoyl-sn-glycerol 3-phosphate → CDP-1,2-dihexadec-9-enoylglycerol + Diphosphate  (cytoplasm)
   Genes: LEPGO_RS0102385

49. Phosphatidylglycerol synthase (n-C16:1), EC 2.7.8.5
   CDP-1,2-dihexadec-9-enoylglycerol + Glycerol 3-phosphate → CMP + H+ + Phosphatidylglycerophosphate (dihexadec-9-enoyl, n-C16:1)  (cytoplasm)
   Genes: LEPGO_RS0108450

50. phosphatidylglycerol phosphate phosphatase (n-C16:1), EC 3.1.3.27
   H2O + Phosphatidylglycerophosphate (dihexadec-9-enoyl, n-C16:1) → Phosphatidylglycerol (dihexadec-9-enoyl, n-C16:1) + phosphate  (cytoplasm)
   Genes: LEPGO_RS0108695

51. Lysophospholipase L1 (2-acylglycerophosphotidate, n-C16:1), EC 3.1.1.5
   1-hexadec-9-enoyl-sn-glycerol 3-phosphate + H2O → Glycerol 3-phosphate + H+ + Hexadecenoate (n-C16:1)  (cytoplasm)
   Genes: LEPGO_RS0110375

52. glycerol-3-phosphate acyltransferase (C18:0), EC 2.3.1.15
   Glycerol 3-phosphate + Octadecanoyl-ACP (n-C18:0ACP) → 1-octadecanoyl-sn-glycerol 3-phosphate + acyl carrier protein  (cytoplasm)
   Genes: LEPGO_RS0105875 and unknown gene

53. stearoyl-1-acylglycerol-3-phosphate O-acyltransferase, EC 2.3.1.51
   1-octadecanoyl-sn-glycerol 3-phosphate + Stearoyl-CoA (n-C18:0CoA) → CoA + 1,2-dioctadecanoyl-sn-glycerol 3-phosphate  (cytoplasm)
   Genes: LEPGO_RS0104470

54. CDP-diacylglycerol synthetase (n-C18:0), EC 2.7.7.41
   CTP + H+ + 1,2-dioctadecanoyl-sn-glycerol 3-phosphate → CDP-1,2-dioctadecanoylglycerol + Diphosphate  (cytoplasm)
   Genes: LEPGO_RS0102385

55. Phosphatidylglycerol synthase (n-C18:0), EC 2.7.8.5
   CDP-1,2-dioctadecanoylglycerol + Glycerol 3-phosphate → CMP + H+ + Phosphatidylglycerophosphate (dioctadecanoyl, n-C18:0)  (cytoplasm)
   Genes: LEPGO_RS0108450

56. phosphatidylglycerol phosphate phosphatase (n-C18:0), EC 3.1.3.27
   H2O + Phosphatidylglycerophosphate (dioctadecanoyl, n-C18:0) → Phosphatidylglycerol (dioctadecanoyl, n-C18:0) + phosphate  (cytoplasm)
   Genes: LEPGO_RS0108695

57. Phosphatidylserine syntase (n-C18:0), EC 2.7.8.8
   CDP-1,2-dioctadecanoylglycerol + L-serine → CMP + H+ + phosphatidylserine (dioctadecanoyl, n-C18:0)  (cytoplasm)

58. Phosphatidylserine decarboxylase (n-C18:0), EC 4.1.1.65
   H+ + phosphatidylserine (dioctadecanoyl, n-C18:0) → CO2 + phosphatidylethanolamine (dioctadecanoyl, n-C18:0)  (cytoplasm)

59. 1-octadecanoyl-sn-glycerol 3-phosphate O-acyltransferase (n-C18:0), EC 2.3.1.51
   1-octadecanoyl-sn-glycerol 3-phosphate + Octadecanoyl-ACP (n-C18:0ACP) → acyl carrier protein + 1,2-dioctadecanoyl-sn-glycerol 3-phosphate  (cytoplasm)
   Genes: LEPGO_RS0104470

60. Lysophospholipase L1 (2-acylglycerophosphotidate, n-C18:0), EC 3.1.1.5
   1-octadecanoyl-sn-glycerol 3-phosphate + H2O → Glycerol 3-phosphate + H+ + octadecanoate (n-C18:0)  (cytoplasm)
   Genes: LEPGO_RS0110375

61. glycerol-3-phosphate acyltransferase (C18:1), EC 2.3.1.15
   Glycerol 3-phosphate + cis-octadec-11-enoyl-[acyl-carrier protein] (n-C18:1) → 1-octadec-11-enoyl-sn-glycerol 3-phosphate + acyl carrier protein  (cytoplasm)
   Genes: LEPGO_RS0105875 and unknown gene

62. 1-octadec-7-enoyl-sn-glycerol 3-phosphate O-acyltransferase (n-C18:1), EC 2.3.1.51
   1-octadec-11-enoyl-sn-glycerol 3-phosphate + cis-octadec-11-enoyl-[acyl-carrier protein] (n-C18:1) → acyl carrier protein + 1,2-dioctadec-11-enoyl-sn-glycerol 3-phosphate  (cytoplasm)
   Genes: LEPGO_RS0104470

63. CDP-diacylglycerol synthetase (n-C18:1), EC 2.7.7.41
   CTP + H+ + 1,2-dioctadec-11-enoyl-sn-glycerol 3-phosphate → CDP-1,2-dioctadec-11-enoylglycerol + Diphosphate  (cytoplasm)
   Genes: LEPGO_RS0102385

64. Phosphatidylglycerol synthase (n-C18:1), EC 2.7.8.5
   CDP-1,2-dioctadec-11-enoylglycerol + Glycerol 3-phosphate → CMP + H+ + Phosphatidylglycerophosphate (dioctadec-11-enoyl, n-C18:1)  (cytoplasm)
   Genes: LEPGO_RS0108450

65. phosphatidylglycerol phosphate phosphatase (n-C18:1), EC 3.1.3.27
   H2O + Phosphatidylglycerophosphate (dioctadec-11-enoyl, n-C18:1) → Phosphatidylglycerol (dioctadec-11-enoyl, n-C18:1) + phosphate  (cytoplasm)
   Genes: LEPGO_RS0108695

66. Lysophospholipase L1 (2-acylglycerophosphotidate, n-C18:1), EC 3.1.1.5
   1-octadec-11-enoyl-sn-glycerol 3-phosphate + H2O → Glycerol 3-phosphate + H+ + octadecenoate (n-C18:1)  (cytoplasm)
   Genes: LEPGO_RS0110375

67. anteisopentadecanoyl-glycerol-3-phosphate O-acyltransferase, EC 2.3.1.15
   fa4coa,Anteiso-C15:0 CoA Anteisopentadecanoyl-CoA + Glycerol 3-phosphate + H+ → 1-anteisopentadecanoyl-sn-glycerol 3-phosphate (12-methyl-tetradecanoyl, anteiso-C15) + CoA  (cytoplasm)
   Genes: LEPGO_RS0105875 and unknown gene

68. anteisopentadecanoyl-1-acylglycerol-3-phosphate O-acyltransferase, EC 2.3.1.51
   1-anteisopentadecanoyl-sn-glycerol 3-phosphate (12-methyl-tetradecanoyl, anteiso-C15) + fa4coa,Anteiso-C15:0 CoA Anteisopentadecanoyl-CoA → CoA + H+ + 1,2-dianteisopentadecanoyl-sn-glycerol 3-phosphate (12-methyl-tetradecanoyl, anteiso-C15)  (cytoplasm)
   Genes: LEPGO_RS0104470

69. anteisopentadecanoyl-phosphatidate cytidylyltransferase, EC 2.7.7.41
   CTP + H+ + 1,2-dianteisopentadecanoyl-sn-glycerol 3-phosphate (12-methyl-tetradecanoyl, anteiso-C15) → CDP-1,2-dianteisopentadecanoylglycerol (12-methyl-tetradecanoyl, anteiso-C15) + Diphosphate  (cytoplasm)
   Genes: LEPGO_RS0102385

70. anteisopentadecanoyl-CDPdiacylglycerolsn-glycerol-3-phosphate 3-phosphatidyltransferase, EC 2.7.8.5
   CDP-1,2-dianteisopentadecanoylglycerol (12-methyl-tetradecanoyl, anteiso-C15) + Glycerol 3-phosphate → CMP + H+ + Phosphatidylglycerophosphate (12-methyl-tetradecanoyl, anteiso-C15)  (cytoplasm)
   Genes: LEPGO_RS0108450

71. anteisopentadecanoyl-Phosphatidylglycerophosphate phosphohydrolase, EC 3.1.3.27
   H2O + Phosphatidylglycerophosphate (12-methyl-tetradecanoyl, anteiso-C15) → Phosphatidylglycerol (12-methyl-tetradecanoyl, anteiso-C15) + phosphate  (cytoplasm)
   Genes: LEPGO_RS0108695

72. anteisoheptadecanoyl-glycerol-3-phosphate O-acyltransferase, EC 2.3.1.15
   fa12coa,Anteiso-C17:0 CoA Anteisoheptadecanoyl-CoA + Glycerol 3-phosphate → 1-anteisoheptadecanoyl-sn-glycerol 3-phosphate (14-methyl-hexadecanoyl, anteiso-C17) + CoA  (cytoplasm)
   Genes: LEPGO_RS0105875 and unknown gene

73. anteisoheptadecanoyl-1-acylglycerol-3-phosphate O-acyltransferase, EC 2.3.1.51
   1-anteisoheptadecanoyl-sn-glycerol 3-phosphate (14-methyl-hexadecanoyl, anteiso-C17) + fa12coa,Anteiso-C17:0 CoA Anteisoheptadecanoyl-CoA → CoA + 1,2-dianteisoheptadecanoyl-sn-glycerol 3-phosphate (14-methyl-hexadecanoyl, anteiso-C17)  (cytoplasm)
   Genes: LEPGO_RS0104470

74. anteisoheptadecanoyl-phosphatidate cytidylyltransferase, EC 2.7.7.41
   CTP + H+ + 1,2-dianteisoheptadecanoyl-sn-glycerol 3-phosphate (14-methyl-hexadecanoyl, anteiso-C17) → CDP-1,2-dianteisoheptadecanoylglycerol (14-methyl-hexadecanoyl, anteiso-C17) + Diphosphate  (cytoplasm)
   Genes: LEPGO_RS0102385

75. anteisoheptadecanoyl-CDPdiacylglycerolsn-glycerol-3-phosphate 3-phosphatidyltransferase, EC 2.7.8.5
   CDP-1,2-dianteisoheptadecanoylglycerol (14-methyl-hexadecanoyl, anteiso-C17) + Glycerol 3-phosphate → CMP + H+ + Phosphatidylglycerophosphate (14-methyl-hexadecanoyl, anteiso-C17)  (cytoplasm)
   Genes: LEPGO_RS0108450

76. anteisoheptadecanoyl-Phosphatidylglycerophosphate phosphohydrolase, EC 3.1.3.27
   H2O + Phosphatidylglycerophosphate (14-methyl-hexadecanoyl, anteiso-C17) → Phosphatidylglycerol (14-methyl-hexadecanoyl, anteiso-C17) + phosphate  (cytoplasm)
   Genes: LEPGO_RS0108695

77. anteisoheptadecanoyl-CDPdiacylglycerol-serine O-phosphatidyltransferase, EC 2.7.8.8
   CDP-1,2-dianteisoheptadecanoylglycerol (14-methyl-hexadecanoyl, anteiso-C17) + L-serine → CMP + H+ + Phosphatidylserine (14-methyl-hexadecanoyl, anteiso-C17)  (cytoplasm)

78. anteisoheptadecanoyl-phosphatidylserine decarboxylase, EC 4.1.1.65
   H+ + Phosphatidylserine (14-methyl-hexadecanoyl, anteiso-C17) → CO2 + Phosphatidylethanolamine (14-methyl-hexadecanoyl, anteiso-C17)  (cytoplasm)

79. isotetradecanoyl-glycerol-3-phosphate O-acyltransferase, EC 2.3.1.15
   Glycerol 3-phosphate + H+ + fa1coa,Iso-C14:0 CoA Isotetradecanoyl-CoA → 1-isotetradecanoyl-sn-glycerol 3-phosphate (12-methyl-tridecanoyl, iso-C14) + CoA  (cytoplasm)
   Genes: LEPGO_RS0105875 and unknown gene

80. isotetradecanoyl-1-acylglycerol-3-phosphate O-acyltransferase, EC 2.3.1.51
   1-isotetradecanoyl-sn-glycerol 3-phosphate (12-methyl-tridecanoyl, iso-C14) + fa1coa,Iso-C14:0 CoA Isotetradecanoyl-CoA → CoA + H+ + 1,2-diisotetradecanoyl-sn-glycerol 3-phosphate (12-methyl-tridecanoyl, iso-C14)  (cytoplasm)
   Genes: LEPGO_RS0104470

81. isotetradecanoyl-phosphatidate cytidylyltransferase, EC 2.7.7.41
   CTP + H+ + 1,2-diisotetradecanoyl-sn-glycerol 3-phosphate (12-methyl-tridecanoyl, iso-C14) → CDP-1,2-diisotetradecanoylglycerol (12-methyl-tridecanoyl, iso-C14) + Diphosphate  (cytoplasm)
   Genes: LEPGO_RS0102385

82. isotetradecanoyl-CDPdiacylglycerolsn-glycerol-3-phosphate 3-phosphatidyltransferase, EC 2.7.8.5
   CDP-1,2-diisotetradecanoylglycerol (12-methyl-tridecanoyl, iso-C14) + Glycerol 3-phosphate → CMP + H+ + Phosphatidylglycerophosphate (12-methyltridecanoyl, iso-C14)  (cytoplasm)
   Genes: LEPGO_RS0108450

83. isotetradecanoyl-Phosphatidylglycerophosphate phosphohydrolase, EC 3.1.3.27
   H2O + Phosphatidylglycerophosphate (12-methyltridecanoyl, iso-C14) → Phosphatidylglycerol (12-methyltridecanoyl, iso-C14) + phosphate  (cytoplasm)
   Genes: LEPGO_RS0108695

84. isopentadecanoyl-glycerol-3-phosphate O-acyltransferase, EC 2.3.1.15
   Glycerol 3-phosphate + H+ + fa3coa,Iso-C15:0 CoA Isopentadecanoyl-CoA → 1-isopentadecanoyl-sn-glycerol 3-phosphate (13-methyl-tetradecanoyl, iso-C15) + CoA  (cytoplasm)
   Genes: unknown gene and LEPGO_RS0105875

85. isopentadecanoyl-1-acylglycerol-3-phosphate O-acyltransferase, EC 2.3.1.51
   1-isopentadecanoyl-sn-glycerol 3-phosphate (13-methyl-tetradecanoyl, iso-C15) + fa3coa,Iso-C15:0 CoA Isopentadecanoyl-CoA → CoA + H+ + 1,2-diisopentadecanoyl-sn-glycerol 3-phosphate (13-methyl-tetradecanoyl, iso-C15)  (cytoplasm)
   Genes: LEPGO_RS0104470

86. isopentadecanoyl-phosphatidate cytidylyltransferase, EC 2.7.7.41
   CTP + H+ + 1,2-diisopentadecanoyl-sn-glycerol 3-phosphate (13-methyl-tetradecanoyl, iso-C15) → CDP-1,2-diisopentadecanoylglycerol (13-methyl-tetradecanoyl, iso-C15) + Diphosphate  (cytoplasm)
   Genes: LEPGO_RS0102385

87. isopentadecanoyl-CDPdiacylglycerolsn-glycerol-3-phosphate 3-phosphatidyltransferase, EC 2.7.8.5
   CDP-1,2-diisopentadecanoylglycerol (13-methyl-tetradecanoyl, iso-C15) + Glycerol 3-phosphate → CMP + H+ + Phosphatidylglycerophosphate (13-methyltetradecanoyl, iso-C15)  (cytoplasm)
   Genes: LEPGO_RS0108450

88. isopentadecanoyl-Phosphatidylglycerophosphate phosphohydrolase, EC 3.1.3.27
   H2O + Phosphatidylglycerophosphate (13-methyltetradecanoyl, iso-C15) → Phosphatidylglycerol (13-methyltetradecanoyl, iso-C15) + phosphate  (cytoplasm)
   Genes: LEPGO_RS0108695

89. isohexadecanoyl-glycerol-3-phosphate O-acyltransferase, EC 2.3.1.15
   Glycerol 3-phosphate + H+ + fa6coa,Iso-C16:0 CoA Isohexadecanoyl-CoA → 1-isohexadecanoyl-sn-glycerol 3-phosphate (14-methyl-pentadecanoyl, iso-C16) + CoA  (cytoplasm)
   Genes: unknown gene and LEPGO_RS0105875

90. isohexadecanoyl-1-acylglycerol-3-phosphate O-acyltransferase, EC 2.3.1.51
   1-isohexadecanoyl-sn-glycerol 3-phosphate (14-methyl-pentadecanoyl, iso-C16) + fa6coa,Iso-C16:0 CoA Isohexadecanoyl-CoA → CoA + H+ + 1,2-diisohexadecanoyl-sn-glycerol 3-phosphate (14-methyl-pentadecanoyl, iso-C16)  (cytoplasm)
   Genes: LEPGO_RS0104470

91. isohexadecanoyl-phosphatidate cytidylyltransferase, EC 2.7.7.41
   CTP + H+ + 1,2-diisohexadecanoyl-sn-glycerol 3-phosphate (14-methyl-pentadecanoyl, iso-C16) → CDP-1,2-diisohexadecanoylglycerol (14-methyl-pentadecanoyl, iso-C16) + Diphosphate  (cytoplasm)
   Genes: LEPGO_RS0102385

92. isohexadecanoyl-CDPdiacylglycerolsn-glycerol-3-phosphate 3-phosphatidyltransferase, EC 2.7.8.5
   CDP-1,2-diisohexadecanoylglycerol (14-methyl-pentadecanoyl, iso-C16) + Glycerol 3-phosphate → CMP + H+ + Phosphatidylglycerophosphate (14-methylpentadecanoyl, iso-C16)  (cytoplasm)
   Genes: LEPGO_RS0108450

93. isohexadecanoyl-Phosphatidylglycerophosphate phosphohydrolase, EC 3.1.3.27
   H2O + Phosphatidylglycerophosphate (14-methylpentadecanoyl, iso-C16) → Phosphatidylglycerol (14-methylpentadecanoyl, iso-C16) + phosphate  (cytoplasm)
   Genes: LEPGO_RS0108695

94. isoheptadecanoyl-glycerol-3-phosphate O-acyltransferase, EC 2.3.1.15
   Glycerol 3-phosphate + fa11coa, Iso-C17:0 CoA Isoheptadecanoyl-CoA → 1-isoheptadecanoyl-sn-glycerol 3-phosphate (15-methyl-hexadecanoyl, iso-C17) + CoA  (cytoplasm)
   Genes: LEPGO_RS0105875 and unknown gene

95. Glycerol-3-Phosphate Dehydrogenase (NAD), EC 1.1.1.94
   Glycerol 3-phosphate + NAD+ ⇌ Dihydroxyacetone phosphate + H+ + NADH  (cytoplasm)
   Genes: LEPGO_RS0105880

96. glycerol-3-phosphate dehydrogenase (NADP), EC 1.1.1.94
   Glycerol 3-phosphate + NADP+ → Dihydroxyacetone phosphate + H+ + NADPH  (cytoplasm)
   Genes: LEPGO_RS0105880

97. isoheptadecanoyl-CDPdiacylglycerol-serine O-phosphatidyltransferase, EC 2.7.8.8
   CDP-1,2-diisoheptadecanoylglycerol (15-methyl-hexadecanoyl, iso-C17) + L-serine → CMP + H+ + Phosphatidylserine (15-methyl-hexadecanoyl, iso-C17)  (cytoplasm)

98. isoheptadecanoyl-phosphatidylserine decarboxylase, EC 4.1.1.65
   H+ + Phosphatidylserine (15-methyl-hexadecanoyl, iso-C17) → CO2 + Phosphatidylethanolamine (15-methyl-hexadecanoyl, iso-C17)  (cytoplasm)

99. apolipoprotein N acyl transferase, EC 2.3.1.-
   Acetyl-CoA + H2O + 2,3,4,5-Tetrahydrodipicolinate ⇌ N Acetyl L 2 amino 6 oxopimelate + CoA  (cytoplasm)
   Genes: LEPGO_RS0104450

100. diacylglycerol kinase (n-C12:0), EC 2.7.1.107
   1,2-Diacyl-sn-glycerol (didodecanoyl, n-C12:0) + ATP → ADP + H+ + 1,2-didodecanoyl-sn-glycerol 3-phosphate  (cytoplasm)
   Genes: LEPGO_RS0107025

101. diacylglycerol kinase (n-C14:0), EC 2.7.1.107
   1,2-Diacyl-sn-glycerol (ditetradecanoyl, n-C14:0) + ATP → ADP + H+ + 1,2-ditetradecanoyl-sn-glycerol 3-phosphate  (cytoplasm)
   Genes: LEPGO_RS0107025

102. diacylglycerol kinase (n-C14:1), EC 2.7.1.107
   1,2-Diacyl-sn-glycerol (ditetradec-7-enoyl, n-C14:1) + ATP → ADP + H+ + 1,2-ditetradec-7-enoyl-sn-glycerol 3-phosphate  (cytoplasm)
   Genes: LEPGO_RS0107025

103. diacylglycerol kinase (n-C16:0), EC 2.7.1.107
   1,2-Diacyl-sn-glycerol (dihexadecanoyl, n-C16:0) + ATP → ADP + H+ + 1,2-dihexadecanoyl-sn-glycerol 3-phosphate  (cytoplasm)
   Genes: LEPGO_RS0107025

104. diacylglycerol kinase (n-C16:1), EC 2.7.1.107
   1,2-Diacyl-sn-glycerol (dihexadec-9-enoyl, n-C16:1) + ATP → ADP + H+ + 1,2-dihexadec-9-enoyl-sn-glycerol 3-phosphate  (cytoplasm)
   Genes: LEPGO_RS0107025

105. diacylglycerol kinase (n-C18:0), EC 2.7.1.107
   1,2-Diacyl-sn-glycerol (dioctadecanoyl, n-C18:0) + ATP → ADP + H+ + 1,2-dioctadecanoyl-sn-glycerol 3-phosphate  (cytoplasm)
   Genes: LEPGO_RS0107025

106. diacylglycerol kinase (n-C18:1), EC 2.7.1.107
   1,2-Diacyl-sn-glycerol (dioctadec-11-enoyl, n-C18:1) + ATP → ADP + H+ + 1,2-dioctadec-11-enoyl-sn-glycerol 3-phosphate  (cytoplasm)
   Genes: LEPGO_RS0107025

107. Glycerophosphodiester Phosphodiesterase (Glycerophosphocholine), EC 3.1.4.2, 3.1.4.46
   sn-Glycero-3-phosphocholine + H2O → Choline + Glycerol 3-phosphate + H+  (cytoplasm)
   Genes: LEPGO_RS11860

108. anteisoheptadecanoyl-Diacylglycerol kinase, EC 2.7.1.107
   1,2-Dianteisoheptadecanoyl-sn-glycerol + ATP → ADP + H+ + 1,2-dianteisoheptadecanoyl-sn-glycerol 3-phosphate (14-methyl-hexadecanoyl, anteiso-C17)  (cytoplasm)
   Genes: LEPGO_RS0107025

109. anteisopentadecanoyl-Diacylglycerol kinase, EC 2.7.1.107
   1,2-Dianteisopentadecanoyl-sn-glycerol + ATP → ADP + H+ + 1,2-dianteisopentadecanoyl-sn-glycerol 3-phosphate (12-methyl-tetradecanoyl, anteiso-C15)  (cytoplasm)
   Genes: LEPGO_RS0107025

110. isoheptadecanoyl-Diacylglycerol kinase, EC 2.7.1.107
   1,2-Diisoheptadecanoyl-sn-glycerol + ATP → ADP + H+ + 1,2-diisoheptadecanoyl-sn-glycerol 3-phosphate (15-methyl-hexadecanoyl, iso-C17)  (cytoplasm)
   Genes: LEPGO_RS0107025

111. isohexadecanoyl-Diacylglycerol kinase, EC 2.7.1.107
   1,2-Diisohexadecanoyl-sn-glycerol + ATP → ADP + H+ + 1,2-diisohexadecanoyl-sn-glycerol 3-phosphate (14-methyl-pentadecanoyl, iso-C16)  (cytoplasm)
   Genes: LEPGO_RS0107025

112. isopentadecanoyl-Diacylglycerol kinase, EC 2.7.1.107
   1,2-Diisopentadecanoyl-sn-glycerol + ATP → ADP + H+ + 1,2-diisopentadecanoyl-sn-glycerol 3-phosphate (13-methyl-tetradecanoyl, iso-C15)  (cytoplasm)
   Genes: LEPGO_RS0107025

113. isotetradecanoyl-Diacylglycerol kinase, EC 2.7.1.107
   1,2-Diisotetradecanoyl-sn-glycerol + ATP → ADP + H+ + 1,2-diisotetradecanoyl-sn-glycerol 3-phosphate (12-methyl-tridecanoyl, iso-C14)  (cytoplasm)
   Genes: LEPGO_RS0107025

114. Lysophospholipase L1 (2-acylglycerophosphoethanolamine, n-C12:0), EC 3.1.1.5
   1-Acyl-sn-glycero-3-phosphoethanolamine (n-C12:0) + H2O → laurate + sn-Glycero-3-phosphoethanolamine + H+  (cytoplasm)
   Genes: LEPGO_RS0110375

115. Glycerophosphodiester phosphodiesterase (Glycerophosphoethanolamine), EC 3.1.4.46
   sn-Glycero-3-phosphoethanolamine + H2O → Ethanolamine + Glycerol 3-phosphate + H+  (cytoplasm)
   Genes: LEPGO_RS11860

116. Lysophospholipase L1 (2-acylglycerophosphoethanolamine, n-C14:0), EC 3.1.1.5
   1-Acyl-sn-glycero-3-phosphoethanolamine (n-C14:0) + H2O → sn-Glycero-3-phosphoethanolamine + H+ + tetradecanoate (n-C14:0)  (cytoplasm)
   Genes: LEPGO_RS0110375

117. Lysophospholipase L1 (2-acylglycerophosphoethanolamine, n-C14:1), EC 3.1.1.5
   1-Acyl-sn-glycero-3-phosphoethanolamine (n-C14:1) + H2O → sn-Glycero-3-phosphoethanolamine + H+ + tetradecenoate (n-C14:1)  (cytoplasm)
   Genes: LEPGO_RS0110375

118. Lysophospholipase L1 (2-acylglycerophosphoethanolamine, n-C16:0), EC 3.1.1.5
   1-Acyl-sn-glycero-3-phosphoethanolamine (n-C16:0) + H2O → sn-Glycero-3-phosphoethanolamine + H+ + Hexadecanoate (n-C16:0)  (cytoplasm)
   Genes: LEPGO_RS0110375

119. Lysophospholipase L1 (2-acylglycerophosphoethanolamine, n-C16:1), EC 3.1.1.5
   1-Acyl-sn-glycero-3-phosphoethanolamine (n-C16:1) + H2O → sn-Glycero-3-phosphoethanolamine + H+ + Hexadecenoate (n-C16:1)  (cytoplasm)
   Genes: LEPGO_RS0110375

120. Lysophospholipase L1 (2-acylglycerophosphoethanolamine, n-C18:0), EC 3.1.1.5
   1-Acyl-sn-glycero-3-phosphoethanolamine (n-C18:0) + H2O → sn-Glycero-3-phosphoethanolamine + H+ + octadecanoate (n-C18:0)  (cytoplasm)
   Genes: LEPGO_RS0110375

121. Lysophospholipase L1 (2-acylglycerophosphoethanolamine, n-C18:1), EC 3.1.1.5
   1-Acyl-sn-glycero-3-phosphoethanolamine (n-C18:1) + H2O → sn-Glycero-3-phosphoethanolamine + H+ + octadecenoate (n-C18:1)  (cytoplasm)
   Genes: LEPGO_RS0110375

122. Lysophospholipase L1 (2-acylglycerophosphoglycerol, n-C12:0), EC 3.1.1.5
   1-Acyl-sn-glycero-3-phosphoglycerol (n-C12:0) + H2O → laurate + Glycerophosphoglycerol + H+  (cytoplasm)
   Genes: LEPGO_RS0110375

123. Glycerophosphodiester phosphodiesterase (Glycerophosphoglycerol), EC 3.1.4.46
   Glycerophosphoglycerol + H2O → Glycerol 3-phosphate + Glycerol + H+  (cytoplasm)
   Genes: LEPGO_RS11860

124. Lysophospholipase L1 (2-acylglycerophosphoglycerol, n-C14:0), EC 3.1.1.5
   1-Acyl-sn-glycero-3-phosphoglycerol (n-C14:0) + H2O → Glycerophosphoglycerol + H+ + tetradecanoate (n-C14:0)  (cytoplasm)
   Genes: LEPGO_RS0110375

125. Lysophospholipase L1 (2-acylglycerophosphoglycerol, n-C14:1), EC 3.1.1.5
   1-Acyl-sn-glycero-3-phosphoglycerol (n-C14:1) + H2O → Glycerophosphoglycerol + H+ + tetradecenoate (n-C14:1)  (cytoplasm)
   Genes: LEPGO_RS0110375

126. Lysophospholipase L1 (2-acylglycerophosphoglycerol, n-C16:0), EC 3.1.1.5
   1-Acyl-sn-glycero-3-phosphoglycerol (n-C16:0) + H2O → Glycerophosphoglycerol + H+ + Hexadecanoate (n-C16:0)  (cytoplasm)
   Genes: LEPGO_RS0110375

127. Lysophospholipase L1 (2-acylglycerophosphoglycerol, n-C16:1), EC 3.1.1.5
   1-Acyl-sn-glycero-3-phosphoglycerol (n-C16:1) + H2O → Glycerophosphoglycerol + H+ + Hexadecenoate (n-C16:1)  (cytoplasm)
   Genes: LEPGO_RS0110375

128. Lysophospholipase L1 (2-acylglycerophosphoglycerol, n-C18:0), EC 3.1.1.5
   1-Acyl-sn-glycero-3-phosphoglycerol (n-C18:0) + H2O → Glycerophosphoglycerol + H+ + octadecanoate (n-C18:0)  (cytoplasm)
   Genes: LEPGO_RS0110375

129. Lysophospholipase L1 (2-acylglycerophosphoglycerol, n-C18:1), EC 3.1.1.5
   1-Acyl-sn-glycero-3-phosphoglycerol (n-C18:1) + H2O → Glycerophosphoglycerol + H+ + octadecenoate (n-C18:1)  (cytoplasm)
   Genes: LEPGO_RS0110375

130. Lysophospholipase L2 (2-acylglycerophosphotidate, n-C12:0), EC 3.1.1.5
   2-dodecanoyl-sn-glycerol 3-phosphate + H2O → laurate + Glycerol 3-phosphate + 2 H+  (cytoplasm)
   Genes: LEPGO_RS0110375

131. Lysophospholipase L2 (2-acylglycerophosphotidate, n-C14:0), EC 3.1.1.5
   2-tetradecanoyl-sn-glycerol 3-phosphate + H2O → Glycerol 3-phosphate + 2 H+ + tetradecanoate (n-C14:0)  (cytoplasm)
   Genes: LEPGO_RS0110375

132. Lysophospholipase L2 (2-acylglycerophosphotidate, n-C14:1), EC 3.1.1.5
   2-tetradec-7-enoyl-sn-glycerol 3-phosphate + H2O → Glycerol 3-phosphate + 2 H+ + tetradecenoate (n-C14:1)  (cytoplasm)
   Genes: LEPGO_RS0110375

133. Lysophospholipase L2 (2-acylglycerophosphotidate, n-C16:0), EC 3.1.1.5
   2-hexadecanoyl-sn-glycerol 3-phosphate + H2O → Glycerol 3-phosphate + 2 H+ + Hexadecanoate (n-C16:0)  (cytoplasm)
   Genes: LEPGO_RS0110375

134. Lysophospholipase L2 (2-acylglycerophosphotidate, n-C16:1), EC 3.1.1.5
   2-hexadec-9-enoyl-sn-glycerol 3-phosphate + H2O → Glycerol 3-phosphate + 2 H+ + Hexadecenoate (n-C16:1)  (cytoplasm)
   Genes: LEPGO_RS0110375

135. Lysophospholipase L2 (2-acylglycerophosphotidate, n-C18:0), EC 3.1.1.5
   2-octadecanoyl-sn-glycerol 3-phosphate + H2O → Glycerol 3-phosphate + 2 H+ + octadecanoate (n-C18:0)  (cytoplasm)
   Genes: LEPGO_RS0110375

136. Lysophospholipase L2 (2-acylglycerophosphotidate, n-C18:1), EC 3.1.1.5
   2-octadec-11-enoyl-sn-glycerol 3-phosphate + H2O → Glycerol 3-phosphate + 2 H+ + octadecenoate (n-C18:1)  (cytoplasm)
   Genes: LEPGO_RS0110375

137. Lysophospholipase L2 (2-acylglycerophosphoethanolamine, n-C12:0), EC 3.1.1.5
   2-Acyl-sn-glycero-3-phosphoethanolamine (n-C12:0) + H2O → laurate + sn-Glycero-3-phosphoethanolamine + H+  (cytoplasm)
   Genes: LEPGO_RS0110375

138. Lysophospholipase L2 (2-acylglycerophosphoethanolamine, n-C14:0), EC 3.1.1.5
   2-Acyl-sn-glycero-3-phosphoethanolamine (n-C14:0) + H2O → sn-Glycero-3-phosphoethanolamine + H+ + tetradecanoate (n-C14:0)  (cytoplasm)
   Genes: LEPGO_RS0110375

139. Lysophospholipase L2 (2-acylglycerophosphoethanolamine, n-C14:1), EC 3.1.1.5
   2-Acyl-sn-glycero-3-phosphoethanolamine (n-C14:1) + H2O → sn-Glycero-3-phosphoethanolamine + H+ + tetradecenoate (n-C14:1)  (cytoplasm)
   Genes: LEPGO_RS0110375

140. Lysophospholipase L2 (2-acylglycerophosphoethanolamine, n-C16:0), EC 3.1.1.5
   2-Acyl-sn-glycero-3-phosphoethanolamine (n-C16:0) + H2O → sn-Glycero-3-phosphoethanolamine + H+ + Hexadecanoate (n-C16:0)  (cytoplasm)
   Genes: LEPGO_RS0110375

141. Lysophospholipase L2 (2-acylglycerophosphoethanolamine, n-C16:1), EC 3.1.1.5
   2-Acyl-sn-glycero-3-phosphoethanolamine (n-C16:1) + H2O → sn-Glycero-3-phosphoethanolamine + H+ + Hexadecenoate (n-C16:1)  (cytoplasm)
   Genes: LEPGO_RS0110375

142. Lysophospholipase L2 (2-acylglycerophosphoethanolamine, n-C18:0), EC 3.1.1.5
   2-Acyl-sn-glycero-3-phosphoethanolamine (n-C18:0) + H2O → sn-Glycero-3-phosphoethanolamine + H+ + octadecanoate (n-C18:0)  (cytoplasm)
   Genes: LEPGO_RS0110375

143. Lysophospholipase L2 (2-acylglycerophosphoethanolamine, n-C18:1), EC 3.1.1.5
   2-Acyl-sn-glycero-3-phosphoethanolamine (n-C18:1) + H2O → sn-Glycero-3-phosphoethanolamine + H+ + octadecenoate (n-C18:1)  (cytoplasm)
   Genes: LEPGO_RS0110375

144. Lysophospholipase L2 (2-acylglycerophosphoglycerol, n-C12:0), EC 3.1.1.5
   2-Acyl-sn-glycero-3-phosphoglycerol (n-C12:0) + H2O → laurate + Glycerophosphoglycerol + H+  (cytoplasm)
   Genes: LEPGO_RS0110375

145. Lysophospholipase L2 (2-acylglycerophosphoglycerol, n-C14:0), EC 3.1.1.5
   2-Acyl-sn-glycero-3-phosphoglycerol (n-C14:0) + H2O → Glycerophosphoglycerol + H+ + tetradecanoate (n-C14:0)  (cytoplasm)
   Genes: LEPGO_RS0110375

146. Lysophospholipase L2 (2-acylglycerophosphoglycerol, n-C14:1), EC 3.1.1.5
   2-Acyl-sn-glycero-3-phosphoglycerol (n-C14:1) + H2O → Glycerophosphoglycerol + H+ + tetradecenoate (n-C14:1)  (cytoplasm)
   Genes: LEPGO_RS0110375

147. Lysophospholipase L2 (2-acylglycerophosphoglycerol, n-C16:0), EC 3.1.1.5
   2-Acyl-sn-glycero-3-phosphoglycerol (n-C16:0) + H2O → Glycerophosphoglycerol + H+ + Hexadecanoate (n-C16:0)  (cytoplasm)
   Genes: LEPGO_RS0110375

148. Lysophospholipase L2 (2-acylglycerophosphoglycerol, n-C16:1), EC 3.1.1.5
   2-Acyl-sn-glycero-3-phosphoglycerol (n-C16:1) + H2O → Glycerophosphoglycerol + H+ + Hexadecenoate (n-C16:1)  (cytoplasm)
   Genes: LEPGO_RS0110375

149. Lysophospholipase L2 (2-acylglycerophosphoglycerol, n-C18:0), EC 3.1.1.5
   2-Acyl-sn-glycero-3-phosphoglycerol (n-C18:0) + H2O → Glycerophosphoglycerol + H+ + octadecanoate (n-C18:0)  (cytoplasm)
   Genes: LEPGO_RS0110375

150. Lysophospholipase L2 (2-acylglycerophosphoglycerol, n-C18:1), EC 3.1.1.5
   2-Acyl-sn-glycero-3-phosphoglycerol (n-C18:1) + H2O → Glycerophosphoglycerol + H+ + octadecenoate (n-C18:1)  (cytoplasm)
   Genes: LEPGO_RS0110375